Cardiolipin Biosynthesis CL(i-13:0/i-16:0/i-13:0/i-20:0) (SMP0058325, PW059250)

Organism: Homo sapiens
Category: Disease

Description:
Cardiolipin (CL) is an important component of the inner mitochondrial membrane where it constitutes about 20% of the total lipid composition. It is essential for the optimal function of numerous enzymes that are involved in mitochondrial energy metabolism. (Wikipedia) Cardiolipin biosynthesis occurs mainly in the mitochondria, but there also exists an alternative synthesis route for CDP-diacylglycerol that takes place in the endoplasmic reticulum. This second route may supplement this pathway. All membrane-localized enzymes are coloured dark green in the image. First, dihydroxyacetone phosphate (or glycerone phosphate) from glycolysis is used by the cytosolic enzyme glycerol-3-phosphate dehydrogenase [NAD(+)] to synthesize sn-glycerol 3-phosphate. Second, the mitochondrial outer membrane enzyme glycerol-3-phosphate acyltransferase esterifies an acyl-group to the sn-1 position of sn-glycerol 3-phosphate to form 1-acyl-sn-glycerol 3-phosphate (lysophosphatidic acid or LPA). Third, the enzyme 1-acyl-sn-glycerol-3-phosphate acyltransferase converts LPA into phosphatidic acid (PA or 1,2-diacyl-sn-glycerol 3-phosphate) by esterifying an acyl-group to the sn-2 position of the glycerol backbone. PA is then transferred to the inner mitochondrial membrane to continue cardiolipin synthesis. Fourth, magnesium-dependent phosphatidate cytidylyltransferase catalyzes the conversion of PA into CDP-diacylglycerol. Fifth, CDP-diacylglycerol--glycerol-3-phosphate 3-phosphatidyltransferase synthesizes phosphatidylglycerophosphate (PGP). Sixth, phosphatidylglycerophosphatase and protein-tyrosine phosphatase dephosphorylates PGP to form phosphatidylglycerol (PG). Last, cardiolipin synthase catalyzes the synthesis of cardiolipin by transferring a phosphatidyl group from a second CDP-diacylglycerol to PG. It requires a divalent metal cation cofactor. Newly synthesized cardiolipins undergo remodeling, a process carried out by the enzyme tafazzin. A mutated tafazzin gene disrupts this post-synthetic remodeling and causes Barth syndrome (BTHS), an X-linked human disease (PMID: 16973164). BTHS patients seem to lack acyl specificity and consequently, many potential cardiolipin species can exist (PMID: 16226238).

Reactions and transport:
1. NADH + Dihydroxyacetone phosphate + Hydrogen Ion => NAD + Glycerol 3-phosphate; catalyst: Glycerol-3-phosphate dehydrogenase [NAD(+)], cytoplasmic (GPD1)
2. Isotridecanoyl-CoA + Glycerol 3-phosphate => Coenzyme A + LPA(i-13:0/0:0); catalyst: Glycerol-3-phosphate acyltransferase 1, mitochondrial (GPAM)
3. LPA(i-13:0/0:0) + Isohexadecanoyl-CoA => Coenzyme A + PA(i-13:0/i-16:0); catalyst: 1-acyl-sn-glycerol-3-phosphate acyltransferase epsilon (AGPAT5)
4. PA(i-13:0/i-16:0) + Cytidine triphosphate => CDP-DG(i-13:0/i-16:0) + Pyrophosphate; catalyst: Phosphatidate cytidylyltransferase 2 (CDS2); EC 2.7.7.41
5. CDP-DG(i-13:0/i-16:0) + Glycerol 3-phosphate => Cytidine monophosphate + PGP(i-13:0/i-16:0); catalyst: CDP-diacylglycerol--glycerol-3-phosphate 3-phosphatidyltransferase, mitochondrial (PGS1); EC 2.7.8.5
6. Water + PGP(i-13:0/i-16:0) => PG(i-13:0/i-16:0) + Phosphate; catalyst: Phosphatidylglycerophosphatase and protein-tyrosine phosphatase 1 (PTPMT1)
7. PG(i-13:0/i-16:0) + CDP-DG(i-13:0/i-20:0) => Cytidine monophosphate + CL(i-13:0/i-16:0/i-13:0/i-20:0); catalyst: Cardiolipin synthase (CRLS1)

Linked pathways:
Glycolysis via Dihydroxyacetone phosphate

Proteins:
Phosphatidate cytidylyltransferase 2 (CDS2, O95674); Cardiolipin synthase (CRLS1, Q9UJA2); CDP-diacylglycerol--glycerol-3-phosphate 3-phosphatidyltransferase, mitochondrial (PGS1, Q32NB8); Glycerol-3-phosphate acyltransferase 1, mitochondrial (GPAM, Q9HCL2); Glycerol-3-phosphate dehydrogenase [NAD(+)], cytoplasmic (GPD1, P21695); Phosphatidylglycerophosphatase and protein-tyrosine phosphatase 1 (PTPMT1, Q8WUK0); 1-acyl-sn-glycerol-3-phosphate acyltransferase epsilon (AGPAT5, Q9NUQ2)

Metabolites:
CDP-DG(i-13:0/i-16:0); CDP-DG(i-13:0/i-20:0); CL(i-13:0/i-16:0/i-13:0/i-20:0); Coenzyme A; Cytidine monophosphate; Cytidine triphosphate; Dihydroxyacetone phosphate; Glycerol 3-phosphate; Hydrogen Ion; Isohexadecanoyl-CoA; Isotridecanoyl-CoA; LPA(i-13:0/0:0); NAD; NADH; PA(i-13:0/i-16:0); PG(i-13:0/i-16:0); PGP(i-13:0/i-16:0); Phosphate; Pyrophosphate; Water

References:
PMID 16678169, PMID 21173190, PMID 22409430, PMID 18238778, PMID 16460752, PMID 24549054, PMID 7772607, PMID 14702039, PMID 17974005